A KEGG organism pathway
Organism: Acinetobacter baumannii ZW85-1 (Prokaryotes > Bacteria > other Gammaproteobacteria > Acinetobacter)
The steps and any description are KEGG's general ones. This genome's genes are matched to them by orthology.

Reaction sequence 1:
1) UDP => dUDP. dUDP + Thioredoxin disulfide + H2O <=> Thioredoxin + UDP (R02018, EC 1.17.4.1). Catalysed by ribonucleoside-diphosphate reductase alpha chain: P795_13970, P795_18135; ribonucleoside-diphosphate reductase beta chain: P795_13980, P795_18130.
2) dUDP <=> dUTP. ATP + dUDP <=> ADP + dUTP (R02331, EC 2.7.4.6). Catalysed by nucleoside-diphosphate kinase: P795_14800.
3) dUTP => dUMP. dUTP + H2O <=> dUMP + Diphosphate (R02100, EC 3.6.1.23). Catalysed by dUTP diphosphatase: P795_13335.
4) dUMP => dTMP. dUMP + 5,10-Methylenetetrahydrofolate <=> Dihydrofolate + dTMP (R02101, EC 2.1.1.45). Catalysed by thymidylate synthase: P795_15000.
5) dTMP => dTDP. ATP + dTMP <=> ADP + dTDP (R02094, EC 2.7.4.9). Catalysed by dTMP kinase: P795_4320.
6) dTDP <=> dTTP. ATP + dTDP <=> ADP + dTTP (R02093, EC 2.7.4.6). Catalysed by nucleoside-diphosphate kinase: P795_14800.

Reaction sequence 2:
1) UMP <=> UDP. ATP + UMP <=> ADP + UDP (R00158, EC 2.7.4.22). Catalysed by uridylate kinase: P795_6985.
2) UDP <=> UTP. ATP + UDP <=> ADP + UTP (R00156, EC 2.7.4.6). Catalysed by nucleoside-diphosphate kinase: P795_14800.
3) UTP => CTP. ATP + UTP + Ammonia <=> ADP + Orthophosphate + CTP (R00571, EC 6.3.4.2). Catalysed by CTP synthase: P795_7405. Alternatively: ATP + UTP + L-Glutamine + H2O <=> ADP + Orthophosphate + CTP + L-Glutamate (R00573, EC 6.3.4.2). Catalysed by CTP synthase: P795_7405.
4) CTP <=> CDP. ATP + CDP <=> ADP + CTP (R00570, EC 2.7.4.6). Catalysed by nucleoside-diphosphate kinase: P795_14800.

Reaction sequence 3:
1) ADP => dADP. dADP + Thioredoxin disulfide + H2O <=> Thioredoxin + ADP (R02017, EC 1.17.4.1). Catalysed by ribonucleoside-diphosphate reductase alpha chain: P795_13970, P795_18135; ribonucleoside-diphosphate reductase beta chain: P795_13980, P795_18130.
2) dADP => dATP. ATP + dADP <=> ADP + dATP (R01137, EC 2.7.4.6). Catalysed by nucleoside-diphosphate kinase: P795_14800.
3) New starting compound: GDP => dGDP. dGDP + Thioredoxin disulfide + H2O <=> GDP + Thioredoxin (R02019, EC 1.17.4.1). Catalysed by ribonucleoside-diphosphate reductase alpha chain: P795_13970, P795_18135; ribonucleoside-diphosphate reductase beta chain: P795_13980, P795_18130.
4) dGDP => dGTP. ATP + dGDP <=> ADP + dGTP (R01857, EC 2.7.4.6). Catalysed by nucleoside-diphosphate kinase: P795_14800.
5) New starting compound: CDP => dCDP. dCDP + Thioredoxin disulfide + H2O <=> Thioredoxin + CDP (R02024, EC 1.17.4.1). Catalysed by ribonucleoside-diphosphate reductase alpha chain: P795_13970, P795_18135; ribonucleoside-diphosphate reductase beta chain: P795_13980, P795_18130.
6) dCDP <=> dCTP. ATP + dCDP <=> ADP + dCTP (R02326, EC 2.7.4.6). Catalysed by nucleoside-diphosphate kinase: P795_14800.
7) New starting compound: UDP => dUDP. Reaction R02018 (P795_13970, P795_18135, P795_13980, P795_18130), as in step 1 of reaction sequence 1.
8) dUDP <=> dUTP. Reaction R02331 (P795_14800), as in step 2 of reaction sequence 1.

Reaction sequence 4:
1) L-Glutamine => Carbamoyl phosphate. 2 ATP + L-Glutamine + HCO3- + H2O <=> 2 ADP + Orthophosphate + L-Glutamate + Carbamoyl phosphate (R00575, EC 6.3.5.5). Catalysed by carbamoyl-phosphate synthase large subunit: P795_3700; carbamoyl-phosphate synthase small subunit: P795_3705.
2) Carbamoyl phosphate => N-Carbamoyl-L-aspartate. Carbamoyl phosphate + L-Aspartate <=> Orthophosphate + N-Carbamoyl-L-aspartate (R01397, EC 2.1.3.2). Catalysed by aspartate carbamoyltransferase catalytic subunit: P795_11525.
3) N-Carbamoyl-L-aspartate <=> (S)-Dihydroorotate. (S)-Dihydroorotate + H2O <=> N-Carbamoyl-L-aspartate (R01993, EC 3.5.2.3). Catalysed by dihydroorotase: P795_11520, P795_12030.
4) (S)-Dihydroorotate <=> Orotate. (S)-Dihydroorotate + Quinone <=> Orotate + Hydroquinone (R01868, EC 1.3.5.2). Catalysed by dihydroorotate dehydrogenase: P795_5660.
5) Orotate + 5-Phospho-alpha-D-ribose 1-diphosphate <=> Orotidine 5'-phosphate. Orotidine 5'-phosphate + Diphosphate <=> Orotate + 5-Phospho-alpha-D-ribose 1-diphosphate (R01870, EC 2.4.2.10). Catalysed by orotate phosphoribosyltransferase: P795_0715.
6) Orotidine 5'-phosphate => UMP. Orotidine 5'-phosphate <=> UMP + CO2 (R00965, EC 4.1.1.23). Catalysed by orotidine-5'-phosphate decarboxylase: P795_9290.

Further reactions:
- Uracil => (Z)-3-Ureidoacrylate peracid. Uracil + Reduced FMN + Oxygen <=> (Z)-3-Ureidoacrylate peracid + FMN (R09936, EC 1.14.99.46). Catalysed by flavin reductase: P795_14040.
- 3-Oxopropanoate => 3-Hydroxypropanoate. 3-Hydroxypropanoate + NADP+ <=> 3-Oxopropanoate + NADPH + H+ (R09289, EC 1.1.1.-). Catalysed by 3-hydroxy acid dehydrogenase / malonic semialdehyde reductase: P795_4385.
- Uracil => UMP. UMP + Diphosphate <=> Uracil + 5-Phospho-alpha-D-ribose 1-diphosphate (R00966, EC 2.4.2.9). Catalysed by uracil phosphoribosyltransferase: P795_13875.
- UMP => Uridine. UMP + H2O <=> Uridine + Orthophosphate (R00963, EC 3.1.3.5). Catalysed by 5'-nucleotidase: P795_8410; 5'/3'-nucleotidase: P795_4790.
- Uridine <=> Uracil. Uridine + Orthophosphate <=> Uracil + alpha-D-Ribose 1-phosphate (R01876, EC 2.4.2.2). Catalysed by purine/pyrimidine-nucleoside phosphorylase: P795_15660.
- dUMP => dUDP. ATP + dUMP <=> ADP + dUDP (R02098, EC 2.7.4.9). Catalysed by dTMP kinase: P795_4320.
- dUMP => Deoxyuridine. dUMP + H2O <=> Deoxyuridine + Orthophosphate (R02102, EC 3.1.3.5). Catalysed by 5'-nucleotidase: P795_8410; 5'/3'-nucleotidase: P795_4790.
- dTMP => Thymidine. dTMP + H2O <=> Thymidine + Orthophosphate (R01569, EC 3.1.3.5). Catalysed by 5'-nucleotidase: P795_8410; 5'/3'-nucleotidase: P795_4790.
- Thymidine <=> Thymine + 2-Deoxy-D-ribose 1-phosphate. Thymidine + Orthophosphate <=> Thymine + 2-Deoxy-D-ribose 1-phosphate (R01570, EC 2.4.2.2). Catalysed by purine/pyrimidine-nucleoside phosphorylase: P795_15660.
- dTTP => dTMP. dTTP + H2O <=> dTMP + Diphosphate (R11323, EC 3.6.1.9, 3.6.1.-). Catalysed by nucleoside triphosphate diphosphatase: P795_14515; nucleoside triphosphate pyrophosphatase: P795_3250.
- UTP => UMP. UTP + H2O <=> UMP + Diphosphate (R00662, EC 3.6.1.9, 3.6.1.-). Catalysed by nucleoside triphosphate diphosphatase: P795_14515; nucleoside triphosphate pyrophosphatase: P795_3250.
- CTP => CMP. CTP + H2O <=> CMP + Diphosphate (R00515, EC 3.6.1.9, 3.6.1.-). Catalysed by nucleoside triphosphate diphosphatase: P795_14515; nucleoside triphosphate pyrophosphatase: P795_3250.
- Cytosine <=> Cytidine. Cytidine + Orthophosphate <=> Cytosine + alpha-D-Ribose 1-phosphate (R02296, EC 2.4.2.2). Catalysed by purine/pyrimidine-nucleoside phosphorylase: P795_15660.
- CMP => Cytidine. CMP + H2O <=> Cytidine + Orthophosphate (R00511, EC 3.1.3.5). Catalysed by 5'-nucleotidase: P795_8410; 5'/3'-nucleotidase: P795_4790.
- CMP <=> CDP. ATP + CMP <=> ADP + CDP (R00512, EC 2.7.4.25). Catalysed by CMP/dCMP kinase: P795_9310.
- dCMP => Deoxycytidine. dCMP + H2O <=> Deoxycytidine + Orthophosphate (R01664, EC 3.1.3.5). Catalysed by 5'-nucleotidase: P795_8410; 5'/3'-nucleotidase: P795_4790.
- dCMP <=> dCDP. ATP + dCMP <=> ADP + dCDP (R01665, EC 2.7.4.25). Catalysed by CMP/dCMP kinase: P795_9310.
- 2'-Deoxy-5-hydroxymethylcytidine-5'-diphosphate => 2'-Deoxy-5-hydroxymethylcytidine-5'-triphosphate. 2'-Deoxy-5-hydroxymethylcytidine-5'-diphosphate + ATP <=> 2'-Deoxy-5-hydroxymethylcytidine-5'-triphosphate + ADP (R00139, EC 2.7.4.6). Catalysed by nucleoside-diphosphate kinase: P795_14800.
- dCTP => dUTP. dCTP + H2O <=> dUTP + Ammonia (R02325, EC 3.5.4.13). Catalysed by dCTP deaminase: P795_13765.
- 3'-UMP => Uridine. 3'-UMP + H2O <=> Uridine + Orthophosphate (R01877, EC 3.1.3.6). Catalysed by 5'/3'-nucleotidase: P795_4790.
- 3'-CMP => Cytidine. 3'-CMP + H2O <=> Cytidine + Orthophosphate (R02370, EC 3.1.3.6). Catalysed by 5'/3'-nucleotidase: P795_4790.

The pathway described above: Pyrimidine metabolism - Acinetobacter baumannii ZW85-1
KEGG pathway abaz00240
Class: Metabolism > Nucleotide metabolism

Modules complete in this genome:
- Pyrimidine ribonucleotide biosynthesis, UMP => UDP/UTP,CDP/CTP (M00052)
- Deoxyribonucleotide biosynthesis, ADP/GDP/CDP/UDP => dATP/dGTP/dCTP/dUTP (M00053)
- Pyrimidine deoxyribonucleotide biosynthesis, UDP => dTTP (M00938)
